One subsystem of RA2 (SystemsBioinformatics/pub-data), a genome-scale metabolic model of Pseudomonas putida KT2440: 3 reactions and 1 gene.

reaction | equation | compartment | EC | gene rule | PMID
R07809_c | H2O + G13074 <=> N-Acetyl-D-glucosamine + G01391 | system | 3.2.1.52 | PP_2145 | -
R10831 | H2O + G00711 <=> N-Acetyl-D-glucosamine + G10008 | system | 3.2.1.52 | PP_2145 | -
R07810_c | H2O + G13073 <=> N-Acetyl-D-glucosamine 6-sulfate + G01391 | system | 3.2.1.52 | PP_2145 | -

Subsystem: Glycosaminoglycan degradation